192222.6 (emmamglass/ProbioticsAndWomensHealth), a genome-scale metabolic model of Campylobacter jejuni subsp. jejuni NCTC 11168 = ATCC 700819: subsystems with one or two reactions
The model file names no subsystems; reactions are grouped by the subsystem or pathway that their identifiers have in BiGG, VMH, KEGG or MetaCyc, so a group may be only a fragment of its pathway.
Gene identifiers with a prefix, such as cje:Cj1519, appear to be sequence matches in KEGG and can belong to other species.

- Molybdopterin + ATP ⇌ 5'-O-{[({[(5aR,8R,9aR)-2-amino-4-oxo-6-sulfanyl-7-sulfido-3,5,5a,8,9a,10-hexahydro-4H-pyrano[3,2-g]pteridin-8-yl]methoxy}phosphinato)oxy]phosphinato}adenosine + PPi in the cytosol. ATP:molybdopterin adenylyltransferase (EC 2.7.7.75), encoded by cje:Cj0725c.
- Molybdate + 5'-O-{[({[(5aR,8R,9aR)-2-amino-4-oxo-6-sulfanyl-7-sulfido-3,5,5a,8,9a,10-hexahydro-4H-pyrano[3,2-g]pteridin-8-yl]methoxy}phosphinato)oxy]phosphinato}adenosine + H+ ⇌ Mo-molybdopterin + AMP + H2O in the cytosol. Adenylyl-Molybdopterin:Molybdate Molybdate Transferase (Amp-Forming) (EC 2.10.1.1), encoded by cje:Cj0857c or cje:Cj1519 or fpl:Ferp_1948 or iva:Isova_2221 or aai:AARI_04680 or pds:CAY62_06185.
Subsystem: molybdenum cofactor biosynthesis

- Acrylamide + H2O → Acrylate + NH3 in the cytosol. Acrylamidase (EC 3.5.1.4), encoded by lagg:B0E33_10030 or vei:Veis_0353.
- NH3 + PACT → Benzyl cyanide + 2 H2O + H+ in the cytosol. NIT2 (NITRILASE 2) (EC 3.5.5.1), encoded by cje:Cj1056c.
Subsystem: Styrene degradation

- Chloral hydrate + NADH + H+ ⇌ Trichloroethanol + H2O + NAD in the cytosol. Trichloroethanol:NAD+ oxidoreductase (EC 1.1.1.1), encoded by xyl:ET495_11770.
Subsystem: Metabolism of xenobiotics by cytochrome P450

- cis-3-Chloro-2-propene-1-ol + NAD ⇌ cis-3-Chloroallyl aldehyde + NADH + H+ in the cytosol. cis-3-Chloro-2-propene-1-ol:NAD+ oxidoreductase (EC 1.1.1.1), encoded by xyl:ET495_11770.
- Ethyne + H2O + ATP + H+ + Reducedferredoxin ⇌ Ethylene + ADP + Phosphate + Oxidizedferredoxin in the cytosol. Reduced Ferredoxin:Acetylene Oxidoreductase (Atp-Hydrolysing) (EC 1.18.6.1), encoded by ctyk:CTK_C16040 or mae:Maeo_0506.
Subsystem: Chloroalkane and chloroalkene degradation

- (2-Naphthyl)methanol + NAD ⇌ 2-Naphthaldehyde + NADH + H+ in the cytosol. Alcohol:Nad+ Oxidoreductase (EC 1.1.1.1), encoded by xyl:ET495_11770.
- 1-Naphthalenemethanol + NAD ⇌ 1-Naphthaldehyde + NADH + H+ in the cytosol. 1-Hydroxymethylnaphthalene:Nad+ Oxidoreductase (EC 1.1.1.1), encoded by xyl:ET495_11770.
Subsystem: Naphthalene degradation

- 1-Alcohol + NAD ⇌ RCHO + NADH + H+ in the cytosol. primary_alcohol:NAD+ oxidoreductase (EC 1.1.1.1, 1.1.1.71), encoded by xyl:ET495_11770.
Subsystem: Fatty Acid Degradation

- 3,4-Dihydroxymandelaldehyde + NADH + H+ ⇌ 3,4-Dihydroxyphenylethyleneglycol + NAD in the cytosol. 3,4-Dihydroxyphenylglycolaldehyde Reductase (EC 1.1.1.1), encoded by xyl:ET495_11770.
- 3-Fumarylpyruvate + H2O → Pyruvate + H+ + Fumarate in the cytosol. 3-Fumarylpyruvate Fumarylhydrolase (EC 3.7.1.-, 3.7.1.20, 3.7.1.5), encoded by gsr:GS3922_09205.
Subsystem: Tyrosine metabolism

- Retinol + NAD ⇌ Retinal + NADH + H+ in the cytosol. Retinol Dehydrogenase (EC 1.1.1.1, 1.1.1.105), encoded by xyl:ET495_11770.
Subsystem: Retinol metabolism

- L-Aspartate + H+ → beta-Alanine + CO2 in the cytosol. L-Aspartate 1-Carboxy-Lyase (Beta-Alanine-Forming) (EC 4.1.1.11, 4.1.1.15), encoded by cje:Cj0296c or hey:MWE_1561.
- beta-Alanine + Pantoate + ATP → PAN + PPi + AMP + 2 H+ in the cytosol. Pantoate:Beta-Alanine Ligase (Amp-Forming) (EC 6.3.2.1), encoded by cje:Cj0297c.
Subsystem: beta-Alanine metabolism

- Glu-tRNA(Gln) + H2O + ATP + L-Glutamine ⇌ Gln-tRNA(Gln) + ADP + Phosphate + L-Glutamate + H+ in the cytosol. Glu-Trna(Gln):L-Glutamine Amido-Ligase(Adp-Forming) (EC 6.3.5.7), encoded by cje:Cj1059c or cje:Cj1197c or cje:Cj0398.
- Asn-tRNA(Asn) + ADP + Phosphate + L-Glutamate + 2 H+ ⇌ Asp-tRNA(Asn) + H2O + ATP + L-Glutamine in the cytosol. Asp-tRNA(Asn):L-glutamine amido-ligase (ADP-forming) (EC 6.3.5.6), encoded by cje:Cj1059c or cje:Cj1197c or cje:Cj0398.
Subsystem: Aminoacyl-tRNA biosynthesis

- Phosphate + Acetyl-CoA ⇌ CoA + Acetylphosphate in the cytosol. Acetyl-Coa:Phosphate Acetyltransferase (EC 2.3.1.8), encoded by cje:Cj0688.
- ATP + Acetate ⇌ ADP + Acetylphosphate in the cytosol. Acetate Kinase (Ec:2.7.2.1) (EC 2.7.2.15), encoded by cje:Cj0689.
Subsystem: Taurine and hypotaurine metabolism

- 6-Thioinosine 5'-monophosphate + H2O + NAD ⇌ 6-Thioxanthine 5'-monophosphate + NADH + H+ in the cytosol. 6-thioinosine 5'-monophosphate:NAD+ oxidoreductase (EC 1.1.1.205), encoded by cje:Cj1058c or net:Neut_2250.
- H2O + ATP + L-Glutamine + 6-Thioxanthine 5'-monophosphate ⇌ 6-Thioguanosine monophosphate + PPi + AMP + L-Glutamate + 3 H+ in the cytosol. 6-Thioxanthine 5'-Monophosphate:L-Glutamine Amido-Ligase (Amp-Forming) (EC 6.3.5.2), encoded by cje:Cj1248.
Subsystem: Drug metabolism - other enzymes

- 3-Phosphonopyruvate → Phosphoenolpyruvate + H+ in the cytosol. Phosphoenolpyruvate 2,3-phosphonomutase (EC 5.4.2.9), encoded by nja:NSJP_1710.
Subsystem: Phosphonate and phosphinate metabolism

- ATP + CoA + Propionate → PPi + AMP + H+ + Propionyl-CoA in the cytosol. Propionate--Coa Ligase (EC 6.2.1.1, 6.2.1.17), encoded by cje:Cj1537c.
Subsystem: beta-alanine biosynthesis II

- CMP-KDO + kdo2-lipid iva ⇌ Kdo3-lipid IVA + CMP + H+ in the cytosol. Cmp-3-Deoxy-D-Manno-Oct-2-Ulosonate:(Kdo)2-Lipid Iva 3-Deoxy-D-Manno-Oct-2-Ulosonate Transferase [(2->8) Glycosidic Bond-Forming] (EC 2.4.99.14), encoded by hhl:Halha_2401 or cje:Cj0707 or ntn:D5366_02860 or hor:Hore_18890.
Subsystem: Kdo transfer to lipid IVA III (Chlamydia)

- GM2 + H2O ⇌ N-Acetyl-beta-D-galactosamine + GM3 in the cytosol. N-Acetyl-D-galactosaminyl-(N-acetylneuraminyl)-D-galactosyl-D- glucosylceramide N-acetylhexosaminohydrolase (EC 3.2.1.52), encoded by gdj:Gdia_1396.
Subsystem: Glycosphingolipid biosynthesis - ganglio series

- 4-Coumarate + H+ → 4-Vinylphenol + CO2 in the cytosol. phenylacrylic acid decarboxylase (EC 4.1.1.-), encoded by cje:Cj0768c.
- Caffeate + H+ → 3,4-Dihydroxystyrene + CO2 in the cytosol. rxn02415 (EC 4.1.1.-), encoded by cje:Cj0768c.
Subsystem: Phenylpropanoid biosynthesis

- 3-Oxostearoyl-CoA + NADPH + H+ ⇌ 3-Hydroxystearoyl-CoA + NADP in the cytosol. rxn07573 (EC 1.1.1.-), encoded by cje:Cj0435 or pmx:PERMA_1399 or ccol:BN865_08040c.
Subsystem: Biosynthesis of unsaturated fatty acids

- cis-Aconitate + H+ → Itaconate + CO2 in the cytosol. cis-Aconitate carboxy-lyase (EC 4.1.1.6), encoded by span:AWL63_01670.
- Itaconate + ATP + CoA ⇌ Itaconyl-CoA + ADP + Phosphate in the cytosol. Itaconate--CoA ligase (ADP-forming) (EC 6.2.1.5), encoded by cje:Cj0533 or cje:Cj0534.
Subsystem: C5-Branched dibasic acid metabolism

- D-fructose-6-phosphate + Glyceraldehyde3-phosphate ⇌ D-Xylulose5-phosphate + D-Erythrose4-phosphate in the cytosol. Transketolase, Putative (EC 2.2.1.1), encoded by cje:Cj1645.
- Glycerone-phosphate + D-Erythrose4-phosphate ⇌ Sedoheptulose 1,7-bisphosphate in the cytosol. Sedoheptulose 1,7-Bisphosphate D-Glyceraldehyde-3-Phosphate-Lyase (EC 4.1.2.-, 4.1.2.13), encoded by cje:Cj0597.
Subsystem: Carbon fixation in photosynthetic organisms

- dTDP-3-amino-3,6-dideoxy-alpha-D-galactopyranose + 2-Oxoglutarate ⇌ TDP-3-keto-6-deoxy--alphaD-galactose + L-Glutamate in the cytosol. Dtdp-3-Amino-3,6-Dideoxy-Alpha-D-Galactopyranose:2-Oxoglutarate Aminotransferase (EC 2.6.1.90), encoded by ag:AAS55722.
Subsystem: dTDP-3-acetamido-alpha-D-fucose biosynthesis

- 5-Fluoromuconolactone + H2O ⇌ F- + 2 H+ + Maleylacetate in the cytosol. 5-fluoromuconolactone lactonohydrolase (EC 3.1.1.45), encoded by xba:C7S18_18470.
- 4-Fluoromuconolactone + H2O ⇌ 2 H+ + F- + Maleylacetate in the cytosol. 4-fluoromuconolactone lactonohydrolase (EC 3.1.1.45), encoded by xba:C7S18_18470.
Subsystem: Fluorobenzoate degradation

- 2-Chloro-5-methyl-cis-dienelactone + H2O ⇌ 2-Chloro-5-methylmaleylacetate + H+ in the cytosol. Dienelactone Hydrolase (EC 3.1.1.45), encoded by xba:C7S18_18470.
- 3-Chloro-2-methylmaleylacetate + H+ → 3-Chloro-2-methyldienelactone + H2O in the cytosol. Dienelactone Hydrolase (EC 3.1.1.45), encoded by xba:C7S18_18470.
Subsystem: Toluene degradation

- 1-Radyl-2-acyl-sn-glycero-3-phosphocholine + H2O ⇌ 1-Alkyl-sn-glycero-3-phosphocholine + Carboxylic acid + H+ in the cytosol. Plasmanylcholine 2-acylhydrolase (EC 3.1.1.4), encoded by cje:Cj1351.
- Plasmenylethanolamine + H2O ⇌ 1-Alkenylglycerophosphoethanolamine + Carboxylic acid + H+ in the cytosol. Plasmenylethanolamine 2-acylhydrolase (EC 3.1.1.4), encoded by cje:Cj1351.
Subsystem: Ether lipid metabolism

- Aminofructose 6-phosphate + ribose-5-phosphate ⇌ Iminoerythrose 4-phosphate + Sedoheptulose7-phosphate in the cytosol. 1-deoxy-1-imino-D-erythrose 4-phosphate synthase (EC 2.2.1.1), encoded by cje:Cj1645.
Subsystem: Biosynthesis of ansamycins

- UDP-glucose ⇌ UDP-galactose in the cytosol. 4-epimerase (EC 5.1.3.2), encoded by cje:Cj1131c.
- UDP-galactose ⇌ UDP-D-galacto-1,4-furanose in the cytosol. UDP-D-galactopyranose furanomutase (EC 5.4.99.9), encoded by cje:Cj1439c.
Subsystem: Galactose metabolism

- alpha-Aminopropiononitrile + 2 H2O + H+ ⇌ NH3 + D-Alanine in the cytosol. alpha-Aminopropiononitrile aminohydrolase (EC 3.5.5.1), encoded by cje:Cj1056c.
- 4-Amino-4-cyanobutanoic acid + 2 H2O ⇌ D-Glutamate + NH3 in the cytosol. gamma-Amino-gamma-cyanobutanoate aminohydrolase (EC 3.5.5.1), encoded by cje:Cj1056c.
Subsystem: Cyanoamino acid metabolism

- O-Acetyl-L-serine + Selenide ⇌ Selenocysteine + Acetate in the cytosol. O3-Acetyl-L-serine acetate-lyase (adding hydrogen sulfide) (EC 2.5.1.47), encoded by cje:Cj0912c.
Subsystem: superpathway of seleno-compound metabolism

- L-Ascorbate 6-phosphate + H2O ⇌ 3-keto-L-gulonate-6-phosphate in the cytosol. L-ascorbate 6-phosphate lactonase (EC 3.1.1.-), encoded by slg:SLGD_01534.
Subsystem: Ascorbate and aldarate metabolism

- Cerebroside + 5-acetamido-3,5-dideoxy-D-glycero-beta-D-galacto-non-2-ulopyranosonate ⇌ GM4 + H2O in the cytosol. Acylneuraminyl hydrolase (EC 3.2.1.18), encoded by avt:NCTC3438_00966.
Subsystem: Sphingolipid metabolism

- H+ + H2CO3 ⇌ H2O + CO2 in the cytosol. Carbonic acid hydro-lyase (EC 4.2.1.1), encoded by cje:Cj0237.
Subsystem: cyanate degradation

- H2O + H+ + 5-Methylthioadenosine ⇌ 5'-Deoxy-5'-methylthioinosine + NH3 in the cytosol. S-Methyl-5'-Thioadenosine Amidohydrolase (EC 3.5.4.31), encoded by mvn:Mevan_0800.
Subsystem: S-methyl-5'-thioadenosine degradation III

- 2-Hydroxy-5-methyl-cis,cis-muconate ⇌ 2-Oxo-5-methyl-cis-muconate in the cytosol. 2-Hydroxy-5-Methyl-Cis,Cis-Muconate 2-Oxo-5-Methyl-Cis-Muconate Isomerase (EC 5.3.2.-), encoded by cje:Cj0270 or cje:Cj1255.
Subsystem: Xylene degradation

- UDPglucuronate ⇌ UDPgalacturonate in the cytosol. UDP glucuronic epimerase (EC 5.1.3.6), encoded by deo:CAY53_10930.
Subsystem: Starch and sucrose metabolism

- NADPH + FMN + H+ ⇌ NADP + FMNH2 in the cytosol. FMN reductase (EC 1.5.1.-, 1.5.1.29, 1.5.1.38), encoded by arh:AHiyo8_35660.
Subsystem: Butirosin and neomycin biosynthesis

- D-Ribulose5-phosphate ⇌ D-Arabinose5-phosphate in the cytosol. D-Arabinose-5-Phosphate Aldose-Ketose-Isomerase (EC 5.3.1.13), encoded by cje:Cj1443c.
Subsystem: superpathway of (Kdo)2-lipid A biosynthesis

- NH3 + Toxopyrimidine → (4-amino-2-methylpyrimidin-5-yl)methanaminium + H2O + H+ in the cytosol. 4-amino-5-aminomethyl-2-methylpyrimidine aminohydrolase (EC 3.5.99.2), encoded by cjs:CJS3_0429.
Subsystem: base-degraded thiamine salvage

- 3-Hydroxybutanoyl-CoA + NADP ⇌ Acetoacetyl-CoA + NADPH + H+ in the cytosol. (S)-3-Hydroxybutanoyl-CoA:NADP+ oxidoreductase (EC 1.1.1.157, 1.1.1.36), encoded by cjz:M635_02310.
Subsystem: acetyl-CoA fermentation to butanoate II

- 8 Reduced-ferredoxins + 16 H2O + 16 ATP + N2 ⇌ 8 Oxidized-ferredoxins + 16 ADP + 16 Phosphate + 2 NH3 + 6 H+ + H2 in the cytosol. NITROGENASE-RXN (EC 1.18.6.1), no gene assigned.
Subsystem: nitrogen fixation I (ferredoxin)

- 2 Fe2+ [extracellular] ⇌ 2 Fe2+ [cytosol]. RXN-9458.ce, no gene assigned.
Subsystem: iron reduction and absorption

- 6 Reduced-flavodoxins + H2O + ATP + 7 H+ + N2 ⇌ 6 Oxidized-flavodoxins + ADP + Phosphate + 2 NH3 in the cytosol. Reduced Flavodoxin:Dinitrogen Oxidoreductase (Atp-Hydrolysing) (EC 1.19.6.1), no gene assigned.
Subsystem: nitrogen fixation II (flavodoxin)

- 2 N5-formyl-N5-hydroxy-L-ornithine + L-2,4-Diaminobutyrate + L-Glutamate + L-Lysine + L-Arginine + 2 L-Serine + L-Tyrosine + 2 L-Threonine ⇌ ferribactin + 12 H2O in the cytosol. RXN-11126, no gene assigned.
- 11 ATP + L-Glutamate + L-Lysine + L-Arginine + 2 L-Serine + L-Tyrosine + 2 L-Threonine + L-2,4-Diaminobutyrate + 2 N5-formyl-N5-hydroxy-L-ornithine ⇌ H2O + 11 PPi + 11 AMP + 22 H+ + ferribactin in the cytosol. rxn42091_c, no gene assigned.
Subsystem: pyoverdine I biosynthesis

- 2 NO ⇌ O2 + N2 in the cytosol. R09996, no gene assigned.
Subsystem: nitrite-dependent anaerobic methane oxidation

- Pyruvate + L-Aspartate4-semialdehyde → Dihydrodipicolinate + 2 H2O + H+ in the cytosol. L-Aspartate-4-Semialdehyde Hydro-Lyase (Adding Pyruvate And Cyclizing) (EC 4.2.1.52), no gene assigned.
Subsystem: L-lysine biosynthesis I

- 3 H+ + H2S + L-Aspartate4-semialdehyde + 2 Reduced-ferredoxins ⇌ H2O + Homocysteine + 2 Oxidized-ferredoxins in the cytosol. rxn41427_c (EC 2.8.1.m), no gene assigned.
Subsystem: L-methionine biosynthesis IV (archaea)